Retinol metabolism in Sulfolobus acidocaldarius (strain ATCC 33909 / DSM 639 / JCM 8929 / NBRC 15157 / NCIMB 11770)
Subsystem of Path2Models BMID000000141484, a genome-scale metabolic model of Sulfolobus acidocaldarius (strain ATCC 33909 / DSM 639 / JCM 8929 / NBRC 15157 / NCIMB 11770). It holds 3 reactions and 6 genes.
The model assigns no subsystems; reactions are grouped by the KEGG pathway of their KEGG reaction, so a group may be only a fragment of its pathway. Arrows are two-way because the pipeline did not curate directions.

1. retinol:NAD+ oxidoreductase (MNXR4592_i), EC 1.1.1.1, 1.1.1.105
   H(+) + NADH(2-) + retinal <=> all-trans-retinol + NAD(+)  (intracellular)
   Genes: SACI_RS05315 [Saci_1115] or SACI_RS09945 [Saci_2057] or SACI_RS10280 [Saci_2126] or SACI_RS10660 [Saci_2205] or SACI_RS10750 [Saci_2224]

2. retinol: NADP+ oxidoreductase (MNXR4593_i), EC 1.1.1.-, 1.1.1.105, 1.1.1.300
   H(+) + retinal + NADPH <=> all-trans-retinol + NADP(+)  (intracellular)
   Genes: SACI_RS05315 [Saci_1115] or SACI_RS09945 [Saci_2057] or SACI_RS10280 [Saci_2126] or SACI_RS10660 [Saci_2205] or SACI_RS10750 [Saci_2224]

3. Retinal:oxygen oxidoreductase (MNXR7226_i), EC 1.2.3.1, 1.2.3.11
   H2O + dioxygen + retinal <=> H(+) + hydrogen peroxide + retinoate  (intracellular)
   Genes: MetaCyc_GH9J_1004_MONOMER